A KEGG organism pathway
Organism: Escherichia coli K-12 DH10B (Prokaryotes > Bacteria > Enterobacteria > Escherichia)
Derived from the reference map by orthology, which does not show that the pathway is active here.

## Reaction sequence 1
(1) D-Glyceraldehyde 3-phosphate + Pyruvate <=> 1-Deoxy-D-xylulose 5-phosphate. Pyruvate + D-Glyceraldehyde 3-phosphate <=> 1-Deoxy-D-xylulose 5-phosphate + CO2 (R05636, EC 2.2.1.7). Catalysed by 1-deoxy-D-xylulose-5-phosphate synthase: dxs (ECDH10B_0376).
(2) 1-Deoxy-D-xylulose 5-phosphate => 2-C-Methyl-D-erythritol 4-phosphate. 2-C-Methyl-D-erythritol 4-phosphate + NADP+ <=> 1-Deoxy-D-xylulose 5-phosphate + NADPH + H+ (R05688, EC 1.1.1.267). Catalysed by 1-deoxy-D-xylulose-5-phosphate reductoisomerase: dxr (ECDH10B_0153).
(3) 2-C-Methyl-D-erythritol 4-phosphate => 4-(Cytidine 5'-diphospho)-2-C-methyl-D-erythritol. 2-C-Methyl-D-erythritol 4-phosphate + CTP <=> 4-(Cytidine 5'-diphospho)-2-C-methyl-D-erythritol + Diphosphate (R05633, EC 2.7.7.60). Catalysed by 2-C-methyl-D-erythritol 4-phosphate cytidylyltransferase: ispD (ECDH10B_2915).
(4) 4-(Cytidine 5'-diphospho)-2-C-methyl-D-erythritol => 2-Phospho-4-(cytidine 5'-diphospho)-2-C-methyl-D-erythritol. 4-(Cytidine 5'-diphospho)-2-C-methyl-D-erythritol + ATP <=> 2-Phospho-4-(cytidine 5'-diphospho)-2-C-methyl-D-erythritol + ADP (R05634, EC 2.7.1.148). Catalysed by 4-diphosphocytidyl-2-C-methyl-D-erythritol kinase: ispE (ECDH10B_1261).
(5) 2-Phospho-4-(cytidine 5'-diphospho)-2-C-methyl-D-erythritol => 2-C-Methyl-D-erythritol 2,4-cyclodiphosphate. 2-Phospho-4-(cytidine 5'-diphospho)-2-C-methyl-D-erythritol <=> 2-C-Methyl-D-erythritol 2,4-cyclodiphosphate + CMP (R05637, EC 4.6.1.12). Catalysed by 2-C-methyl-D-erythritol 2,4-cyclodiphosphate synthase: ispF (ECDH10B_2914).
(6) 2-C-Methyl-D-erythritol 2,4-cyclodiphosphate => 1-Hydroxy-2-methyl-2-butenyl 4-diphosphate. 2-C-Methyl-D-erythritol 2,4-cyclodiphosphate + 2 Reduced ferredoxin <=> 1-Hydroxy-2-methyl-2-butenyl 4-diphosphate + H2O + 2 Oxidized ferredoxin (R08689, EC 1.17.7.1). Catalysed by (E)-4-hydroxy-3-methylbut-2-enyl-diphosphate synthase: ispG (ECDH10B_2681). Alternatively: 1-Hydroxy-2-methyl-2-butenyl 4-diphosphate + H2O + Oxidized flavodoxin <=> 2-C-Methyl-D-erythritol 2,4-cyclodiphosphate + Reduced flavodoxin (R10859, EC 1.17.7.3). Catalysed by (E)-4-hydroxy-3-methylbut-2-enyl-diphosphate synthase: ispG.
(7) 1-Hydroxy-2-methyl-2-butenyl 4-diphosphate => Isopentenyl diphosphate. 1-Hydroxy-2-methyl-2-butenyl 4-diphosphate + 2 Reduced ferredoxin + 2 H+ <=> Isopentenyl diphosphate + 2 Oxidized ferredoxin + H2O (R05884, EC 1.17.7.4). Catalysed by 4-hydroxy-3-methylbut-2-en-1-yl diphosphate reductase: ispH (ECDH10B_0030).
(8) Isopentenyl diphosphate <=> Dimethylallyl diphosphate (R01123, EC 5.3.3.2). Catalysed by isopentenyl-diphosphate Delta-isomerase: idi (ECDH10B_3063).

## Reaction sequence 2 (genes listed for only part of it)
(1) Dimethylallyl diphosphate + Isopentenyl diphosphate => Geranyl diphosphate. Dimethylallyl diphosphate + Isopentenyl diphosphate <=> Diphosphate + Geranyl diphosphate (R01658, EC 2.5.1.1). Catalysed by farnesyl diphosphate synthase: ispA (ECDH10B_0377).
(2) Geranyl diphosphate + Isopentenyl diphosphate => trans,trans-Farnesyl diphosphate. Geranyl diphosphate + Isopentenyl diphosphate <=> Diphosphate + trans,trans-Farnesyl diphosphate (R02003, EC 2.5.1.10). Catalysed by farnesyl diphosphate synthase: ispA.
(3) trans,trans-Farnesyl diphosphate + Isopentenyl diphosphate => Geranylgeranyl diphosphate. Reaction R02061. No gene is listed for this step.

## Further reactions
  Acetyl-CoA <=> Acetoacetyl-CoA. 2 Acetyl-CoA <=> CoA + Acetoacetyl-CoA (R00238, EC 2.3.1.9). Catalysed by acetyl-CoA C-acetyltransferase: atoB (ECDH10B_2382), yqeF (ECDH10B_3016).
  trans-Anhydromevalonate 5-phosphate => Isopentenyl phosphate. trans-Anhydromevalonate 5-phosphate <=> Isopentenyl phosphate + CO2 (R12895, EC 4.1.1.126). Catalysed by flavin prenyltransferase: ubiX (ECDH10B_2473).
  1-Hydroxy-2-methyl-2-butenyl 4-diphosphate => Dimethylallyl diphosphate. Dimethylallyl diphosphate + 2 Oxidized ferredoxin + H2O <=> 1-Hydroxy-2-methyl-2-butenyl 4-diphosphate + 2 Reduced ferredoxin + 2 H+ (R08210, EC 1.17.7.4). Catalysed by 4-hydroxy-3-methylbut-2-en-1-yl diphosphate reductase: ispH.
  trans,trans-Farnesyl diphosphate => di-trans,poly-cis-Undecaprenyl diphosphate. trans,trans-Farnesyl diphosphate + 8 Isopentenyl diphosphate <=> di-trans,poly-cis-Undecaprenyl diphosphate + 8 Diphosphate (R06447, EC 2.5.1.31). Catalysed by undecaprenyl diphosphate synthase: ispU (ECDH10B_0154).
  trans,trans-Farnesyl diphosphate => all-trans-Octaprenyl diphosphate. trans,trans-Farnesyl diphosphate + 5 Isopentenyl diphosphate <=> all-trans-Octaprenyl diphosphate + 5 Diphosphate (R09248, EC 2.5.1.90). Catalysed by octaprenyl-diphosphate synthase: ispB (ECDH10B_3361).

Name of this pathway: Terpenoid backbone biosynthesis - Escherichia coli K-12 DH10B
KEGG pathway ecd00900
Class: Metabolism > Metabolism of terpenoids and polyketides

## Modules complete in this genome
  C10-C20 isoprenoid biosynthesis, bacteria (M00364)
  C5 isoprenoid biosynthesis, non-mevalonate pathway (M00096)
